fatty acid alpha-oxidation I (plants) in an organism or community that the file does not name
Subsystem of filtered-Reactions.tbl (DriesClose/Validation-PaRMMoSaHN), a genome-scale metabolic model of an organism or community that the file does not name. It holds 25 reactions and 3 genes.

1. 2,5-dioxopentanoate:NADP+ 5-oxidoreductase, EC 1.2.1.3, 1.1.1.70
   H2O + NADP + 2,5-Dioxopentanoate ⇌ 2 H+ + 2-Oxoglutarate + NADPH  (cytosol)
   Genes: BPNJPA_01710 or BPNJPA_01715 or BPNJPA_14555

2. Acetaldehyde:NAD+ oxidoreductase, EC 1.2.1.3, 1.1.1.70
   H2O + NAD + Acetaldehyde → 2 H+ + NADH + Acetate  (cytosol)
   Genes: BPNJPA_01710 or BPNJPA_01715 or BPNJPA_14555

3. 3-aminopropanal:NAD+ oxidoreductase, EC 1.2.1.3, 1.1.1.70
   2 H+ + NADH + beta-Alanine ⇌ H2O + NAD + 3-Aminopropanal  (cytosol)
   Genes: BPNJPA_01710 or BPNJPA_01715 or BPNJPA_14555

4. D-Glyceraldehyde:NAD+ oxidoreductase, EC 1.2.1.3, 1.1.1.70
   H2O + NAD + D-Glyceraldehyde → 2 H+ + NADH + Glycerate  (cytosol)
   Genes: BPNJPA_01710 or BPNJPA_01715 or BPNJPA_14555

5. 4-Aminobutyraldehyde:NAD+ oxidoreductase, EC 1.2.1.3, 1.1.1.70
   H2O + NADP + 4-Aminobutanal → 2 H+ + NADPH + GABA  (cytosol)
   Genes: BPNJPA_01710 or BPNJPA_01715 or BPNJPA_14555

6. 4-aminobutanal:NAD+ 1-oxidoreductase, EC 1.2.1.3, 1.1.1.70
   H2O + NAD + 4-Aminobutanal → 2 H+ + NADH + GABA  (cytosol)
   Genes: BPNJPA_01710 or BPNJPA_01715 or BPNJPA_14555

7. Indole-3-acetaldehyde:NAD+ oxidoreductase, EC 1.2.1.3, 1.1.1.70
   H2O + NAD + Indoleacetaldehyde ⇌ 2 H+ + NADH + Indoleacetate  (cytosol)
   Genes: BPNJPA_01710 or BPNJPA_01715 or BPNJPA_14555

8. 2-Propyn-1-al:NAD+ oxidoreductase, EC 1.2.1.3, 1.1.1.70
   H2O + NAD + 2-Propyn-1-al ⇌ 2 H+ + NADH + Propynoate  (cytosol)
   Genes: BPNJPA_01710 or BPNJPA_01715 or BPNJPA_14555

9. D-Glucuronolactone:NAD+ oxidoreductase, EC 1.2.1.3, 1.1.1.70
   2 H2O + NAD + Glucurone → 3 H+ + NADH + D-Glucarate  (cytosol)
   Genes: BPNJPA_01710 or BPNJPA_01715 or BPNJPA_14555

10. 4-Trimethylammoniobutanal:NAD+ 1-oxidoreductase, EC 1.2.1.3, 1.1.1.70
   H2O + NAD + 4-Trimethylammoniobutanal ⇌ 2 H+ + NADH + gamma-butyrobetaine  (cytosol)
   Genes: BPNJPA_01710 or BPNJPA_01715 or BPNJPA_14555

11. 3,4-Dihydroxyphenylacetaldehyde:NAD+ oxidoreductase, EC 1.2.1.3, 1.1.1.70
   H2O + NAD + Protocatechuatealdehyde ⇌ 2 H+ + NADH + Homoprotocatechuate  (cytosol)
   Genes: BPNJPA_01710 or BPNJPA_01715 or BPNJPA_14555

12. (S)-Methylmalonate semialdehyde:NAD+ oxidoreductase, EC 1.2.1.3, 1.1.1.70
   H2O + NAD + 3-Oxo-2-methylpropanoate ⇌ 2 H+ + NADH + Methylmalonate  (cytosol)
   Genes: BPNJPA_01710 or BPNJPA_01715 or BPNJPA_14555

13. Imidazole acetaldehyde:NAD+ oxidoreductase, EC 1.2.1.3, 1.1.1.70
   H2O + NAD + Imidazole acetaldehyde ⇌ 2 H+ + NADH + 4-Imidazoleacetate  (cytosol)
   Genes: BPNJPA_01710 or BPNJPA_01715 or BPNJPA_14555

14. 3alpha,7alpha-Dihydroxy-5beta-cholestan-26-al:NAD+ oxidoreductase, EC 1.2.1.3, 1.1.1.70
   H2O + NAD + 3alpha,7alpha-Dihydroxy-5beta-cholestan-26-al ⇌ 2 H+ + NADH + 3alpha,7alpha-Dihydroxy-5beta-cholestanate  (cytosol)
   Genes: BPNJPA_01710 or BPNJPA_01715 or BPNJPA_14555

15. 3,4-Dihydroxymandelaldehyde:NAD+ oxidoreductase, EC 1.2.1.3, 1.1.1.70
   H2O + NAD + 3,4-Dihydroxymandelaldehyde ⇌ 2 H+ + NADH + Dihydroxymandelic acid  (cytosol)
   Genes: BPNJPA_01710 or BPNJPA_01715 or BPNJPA_14555

16. 3-Methoxy-4-hydroxyphenylglycolaldehyde:NAD+ oxidoreductase, EC 1.2.1.3, 1.1.1.70
   H2O + NAD + 3-Methoxy-4-hydroxyphenylglycolaldehyde ⇌ 2 H+ + NADH + Vanillylmandelic acid  (cytosol)
   Genes: BPNJPA_01710 or BPNJPA_01715 or BPNJPA_14555

17. 5-Hydroxyindoleacetaldehyde:NAD+ oxidoreductase, EC 1.2.1.3, 1.1.1.70
   H2O + NAD + 5-Hydroxyindoleacetaldehyde ⇌ 2 H+ + NADH + 5-Hydroxyindoleacetate  (cytosol)
   Genes: BPNJPA_01710 or BPNJPA_01715 or BPNJPA_14555

18. N4-Acetylaminobutanal:NAD+ oxidoreductase, EC 1.2.1.3, 1.1.1.70
   H2O + NAD + N4-Acetylaminobutanal ⇌ 2 H+ + NADH + 4-Acetamidobutanoate  (cytosol)
   Genes: BPNJPA_01710 or BPNJPA_01715 or BPNJPA_14555

19. Chloroacetaldehyde:NAD+ oxidoreductase, EC 1.2.1.3, 1.1.1.70
   H2O + NAD + 2-Chloroethanal ⇌ 2 H+ + NADH + Chloroacetic acid  (cytosol)
   Genes: BPNJPA_01710 or BPNJPA_01715 or BPNJPA_14555

20. Aldehyde:NAD+ oxidoreductase, EC 1.2.1.3, 1.1.1.70
   H2O + NAD + Perillaldehyde ⇌ 2 H+ + NADH + Perillic acid  (cytosol)
   Genes: BPNJPA_01710 or BPNJPA_01715 or BPNJPA_14555

21. 1-octanal dehydrogenase (NAD+), EC 1.2.1.3, 1.1.1.70
   H2O + NAD + octanal ⇌ 2 H+ + NADH + octanoate  (cytosol)
   Genes: BPNJPA_01710 or BPNJPA_01715 or BPNJPA_14555

22. fatty aldehyde dehydrogenase, EC 1.2.1.3, 1.1.1.70
   H2O + NAD + 1-Octanal ⇌ 2 H+ + NADH + octanoate  (cytosol)
   Genes: BPNJPA_01710 or BPNJPA_01715 or BPNJPA_14555

23. aldehyde dehydrogenase, putative / antiquitin, putative, EC 1.2.1.3, 1.1.1.70
   H2O + NADP + Acetaldehyde → 2 H+ + NADPH + Acetate  (cytosol)
   Genes: BPNJPA_01710 or BPNJPA_01715 or BPNJPA_14555

24. 3-Butyn-1-al:NAD+ oxidoreductase, EC 1.2.1.3, 1.1.1.70
   H2O + NAD + 3-Butyn-1-al ⇌ 2 H+ + NADH + 3-Butynoate  (cytosol)
   Genes: BPNJPA_01710 or BPNJPA_01715 or BPNJPA_14555

25. ALDEHYDE DEHYDROGENASE, EC 1.2.1.3, 1.1.1.70
   H2O + NAD + 2-Oxopropanal → Pyruvate + 2 H+ + NADH  (cytosol)
   Genes: BPNJPA_01710 or BPNJPA_01715 or BPNJPA_14555